Pathway: Peroxisome - Rhodococcus sp. P1Y
KEGG pathway rhop04146
Organism: Rhodococcus sp. P1Y (Prokaryotes > Bacteria > Actinomycetota > Rhodococcus)
The steps and any description are KEGG's general ones. This genome's genes are matched to them by orthology.
Class: Cellular Processes > Transport and catabolism

[Genes]
D8W71_26330: CoA transferase [K01796; EC 5.1.99.4]
D8W71_25160: acyl-CoA oxidase [K00232; EC 1.3.3.6]
D8W71_18885: long-chain fatty acid--CoA ligase [K01897; EC 6.2.1.3]
D8W71_21060: long-chain fatty acid--CoA ligase [K01897; EC 6.2.1.3]
D8W71_23565: long-chain fatty acid--CoA ligase [K01897; EC 6.2.1.3]
D8W71_26805: acyl-CoA synthetase [K01897; EC 6.2.1.3]
D8W71_14215: NAD(+) diphosphatase [K03426; EC 3.6.1.22]
D8W71_15670: FAD-binding oxidoreductase [K00803; EC 2.5.1.26]
D8W71_22345: NADP-dependent isocitrate dehydrogenase [K00031; EC 1.1.1.42]
D8W71_08495: hydroxymethylglutaryl-CoA lyase [K01640; EC 4.1.3.4]
D8W71_10400: hydroxymethylglutaryl-CoA lyase [K01640; EC 4.1.3.4]
D8W71_00785: catalase [K03781; EC 1.11.1.6]
D8W71_25970: superoxide dismutase family protein [K04565; EC 1.15.1.1]
D8W71_02790: superoxide dismutase [K04564; EC 1.15.1.1]
D8W71_19255: superoxide dismutase [K04564; EC 1.15.1.1]
